# Cyanoamino acid metabolism - Haemophilus influenzae PittEE (nontypeable)
KEGG pathway hip00460
Organism: Haemophilus influenzae PittEE (nontypeable) (Prokaryotes > Bacteria > other Gammaproteobacteria > Haemophilus)
Genes are placed on KEGG's reference pathway by orthology. The organism may not use every step.
Class: Metabolism > Metabolism of other amino acids

## Reactions
- L-Aspartate => L-Asparagine. ATP + L-Aspartate + Ammonia <=> AMP + Diphosphate + L-Asparagine (R00483, EC 6.3.1.1). Catalysed by aspartate--ammonia ligase: CGSHiEE_00160.
- L-Asparagine => L-Aspartate. L-Asparagine + H2O <=> L-Aspartate + Ammonia (R00485, EC 3.5.1.1). Catalysed by L-asparaginase: CGSHiEE_08380.
- Glycine <=> L-Serine. 5,10-Methylenetetrahydrofolate + Glycine + H2O <=> Tetrahydrofolate + L-Serine (R00945, EC 2.1.2.1). Catalysed by glycine hydroxymethyltransferase: CGSHiEE_07580.

## Compounds on the reference map, across all species
Ammonia; Glycine; L-Aspartate; L-Serine; L-Phenylalanine; L-Tyrosine; L-Cysteine; L-Asparagine; L-Valine; Glutamate; L-Isoleucine; Formamide; Mandelonitrile; Prunasin; Hydrogen cyanide; Alanine; Linamarin; 3-Cyano-L-alanine; Acetone cyanohydrin; N-Hydroxy-L-tyrosine; (E)-2-Methylpropanal oxime; (S)-4-Hydroxymandelonitrile; (E)-4-Hydroxyphenylacetaldoxime; Dhurrin; 3-Aminopropiononitrile; gamma-Glutamyl-beta-cyanoalanine; alpha-Aminopropiononitrile; gamma-Amino-gamma-cyanobutanoate; gamma-Glutamyl-beta-aminopropiononitrile; Amygdalin; Lotaustralin; N,N-Dihydroxy-L-tyrosine; Phenylacetonitrile; (Z)-Phenylacetaldehyde oxime; (2R)-2-Hydroxy-2-methylbutanenitrile; (E)-2-Methylbutanal oxime; N-Hydroxy-L-phenylalanine; (E)-Phenylacetaldoxime; N,N-Dihydroxy-L-phenylalanine; N-Hydroxy-L-isoleucine; N,N-Dihydroxy-L-isoleucine; (Z)-2-Methylbutanal oxime; N-Hydroxy-L-valine; N,N-Dihydroxy-L-valine; (Z)-2-Methylpropanal oxime

## Related pathways
- Alanine, aspartate and glutamate metabolism; Glycine, serine and threonine metabolism; Cysteine and methionine metabolism; Valine, leucine and isoleucine biosynthesis; Tyrosine metabolism; Phenylalanine metabolism; Selenocompound metabolism; D-Amino acid metabolism; Glutathione metabolism; Nitrogen metabolism
